One subsystem of 1196179.3 (emmamglass/PATHGENN), a genome-scale metabolic model of Listeria monocytogenes serotype 1/2a str. 99-6370: 8 reactions and 8 genes.
The model file names no subsystems; reactions are grouped by the subsystem or pathway that their identifiers have in BiGG, VMH, KEGG or MetaCyc, so a group may be only a fragment of its pathway.
Gene identifiers with a prefix, such as lmo:lmo2225, appear to be sequence matches in KEGG and can belong to other species.

1. Fumarate Hydratase, EC 4.2.1.2
   L-Malate ⇌ H2O + Fumarate  (cytosol)
   Genes: lmo:lmo2225 or ccv:CCV52592_0433

2. Complex_II, EC 1.3.5.1
   Succinate + Q ⇌ QH2 + Fumarate  (cytosol)
   Genes: lmn:LM5578_0390 or law:LACWKB8_0528

3. Pyruvic Carboxylase, EC 6.4.1.1
   ATP + Pyruvate + H2CO3 → ADP + Phosphate + Oxaloacetate + H+  (cytosol)
   Genes: lmo:lmo1072

4. Citrate Synthase, EC 2.3.3.1, 2.3.3.16, 2.3.3.3
   H2O + Acetyl-CoA + Oxaloacetate → Citrate + CoA + H+  (cytosol)
   Genes: lmo:lmo1567

5. Aconitate Hydratase, EC 4.2.1.3, 4.2.1.4
   Citrate ⇌ H2O + cis-Aconitate  (cytosol)
   Genes: lmn:LM5578_1788

6. Aconitate Hydratase, Cytoplasmic, Putative / Citrate Hydro-Lyase/Aconitase, Putative, EC 4.2.1.3
   cis-Aconitate + H2O ⇌ Isocitrate  (cytosol)
   Genes: lmn:LM5578_1788

7. Isocitrate:Nadp+ Oxidoreductase, EC 1.1.1.42
   Isocitrate + NADP ⇌ NADPH + H+ + Oxalosuccinate  (cytosol)
   Genes: lmo:lmo1566

8. IDH (ambiguous), EC 1.1.1.42, 4.1.1.-
   Oxalosuccinate + H+ → CO2 + 2-Oxoglutarate  (cytosol)
   Genes: lmo:lmo1566

Genes: lmo:lmo2225, ccv:CCV52592_0433, lmo:lmo1566, lmn:LM5578_0390, law:LACWKB8_0528, lmo:lmo1072, lmo:lmo1567, lmn:LM5578_1788

Subsystem: Citrate cycle (TCA cycle)